1544416.3 (emmamglass/ProbioticsAndWomensHealth): fatty acid beta-oxidation II (peroxisome)
Organism: Corynebacterium oculi
3 reactions and 3 genes.
The model file names no subsystems; reactions are grouped by the subsystem or pathway that their identifiers have in BiGG, VMH, KEGG or MetaCyc, so a group may be only a fragment of its pathway.
Gene identifiers with a prefix, such as cxe:FOB82_05775, appear to be sequence matches in KEGG and can belong to other species.

reaction | equation | compartment | EC | gene rule | PMID
Acyl-Coa Oxidase | Myristoyl-CoA + O2 -> H2O2 + (2E)-Tetradecenoyl-CoA | cytosol | 1.3.3.6 | cxe:FOB82_05775 or thu:AC731_017840 | -
Acyl-Coa Oxidase | Palmitoyl-CoA + O2 -> H2O2 + (2E)-Hexadecenoyl-CoA | cytosol | 1.3.3.6 | cxe:FOB82_05775 or thu:AC731_017840 | -
Acyl-Coa Oxidase | Hexanoyl-CoA + O2 -> H2O2 + (2E)-Hexenoyl-CoA | cytosol | 1.3.3.6 | cxe:FOB82_05775 or fnu:FN1424 or thu:AC731_017840 | -